Cardiolipin Biosynthesis CL(18:2(9Z,12Z)/20:3(11Z,14Z,17Z)/16:1(9Z)/22:5(7Z,10Z,13Z,16Z,19Z)) (PW301884)

Organism: Mus musculus
Category: Metabolic
Propagated by homology from PW219848

Description:
Cardiolipin (CL) is an important component of the inner mitochondrial membrane where it constitutes about 20% of the total lipid composition. It is essential for the optimal function of numerous enzymes that are involved in mitochondrial energy metabolism (Wikipedia). Cardiolipin biosynthesis occurs mainly in the mitochondria, but there also exists an alternative synthesis route for CDP-diacylglycerol that takes place in the endoplasmic reticulum. This second route may supplement this pathway. All membrane-localized enzymes are coloured dark green in the image. First, dihydroxyacetone phosphate (or glycerone phosphate) from glycolysis is used by the cytosolic enzyme glycerol-3-phosphate dehydrogenase [NAD(+)] to synthesize sn-glycerol 3-phosphate. Second, the mitochondrial outer membrane enzyme glycerol-3-phosphate acyltransferase esterifies an acyl-group to the sn-1 position of sn-glycerol 3-phosphate to form 1-acyl-sn-glycerol 3-phosphate (lysophosphatidic acid or LPA). Third, the enzyme 1-acyl-sn-glycerol-3-phosphate acyltransferase converts LPA into phosphatidic acid (PA or 1,2-diacyl-sn-glycerol 3-phosphate) by esterifying an acyl-group to the sn-2 position of the glycerol backbone. PA is then transferred to the inner mitochondrial membrane to continue cardiolipin synthesis. Fourth, magnesium-dependent phosphatidate cytidylyltransferase catalyzes the conversion of PA into CDP-diacylglycerol. Fifth, CDP-diacylglycerol--glycerol-3-phosphate 3-phosphatidyltransferase synthesizes phosphatidylglycerophosphate (PGP). Sixth, phosphatidylglycerophosphatase and protein-tyrosine phosphatase dephosphorylates PGP to form phosphatidylglycerol (PG). Last, cardiolipin synthase catalyzes the synthesis of cardiolipin by transferring a phosphatidyl group from a second CDP-diacylglycerol to PG. It requires a divalent metal cation cofactor.

Reactions among these elements:
1. Dihydroxyacetone phosphate + NADH => Glycerol 3-phosphate + NAD; enzyme: Glycerol-3-phosphate dehydrogenase [NAD(+)], cytoplasmic (Gpd1)
2. Linoleoyl-CoA + Glycerol 3-phosphate => Coenzyme A + LysoPA(18:2(9Z,12Z)/0:0); enzyme: Glycerol-3-phosphate acyltransferase (Gpam), glycerol-3-phosphate acyltransferase

Proteins:
Glycerol-3-phosphate dehydrogenase [NAD(+)], cytoplasmic (Gpd1, P13707); Glycerol-3-phosphate dehydrogenase [NAD(+)], cytoplasmic (Gpd1, Q5DTS5); 1-Acyl-sn-glycerol-3-phosphate acyltransferase epsilon (Agpat5, Q9D1E8); 1-acyl-sn-glycerol-3-phosphate acyltransferase epsilon (Agpat5, Q8CGN6); Phosphatidate cytidylyltransferase 2 (Cds2, Q99L43); Phosphatidate cytidylyltransferase 2 (Cds2, Q6NSU1); CDP-diacylglycerol--glycerol-3-phosphate 3-phosphatidyltransferase, mitochondrial (Pgs1, Q8BHF7); CDP-diacylglycerol--glycerol-3-phosphate 3-phosphatidyltransferase, mitochondrial (Pgs1, Q8R4R7); Phosphatidylglycerophosphatase and protein-tyrosine phosphatase 1 (Ptpmt1, Q66GT5); Phosphatidylglycerophosphatase and protein-tyrosine phosphatase 1 (Ptpmt1, Q9D622); Glycerol-3-phosphate acyltransferase; Cardiolipin synthase

Genes in the diagram:
Gpam, Crls1

Metabolites:
CDP-DG(16:1(9Z)/22:5(7Z,10Z,13Z,16Z,19Z)); Coenzyme A; Cytidine monophosphate; Cytidine triphosphate; Dihydroxyacetone phosphate; Eicosatrienoyl-CoA; Glycerol 3-phosphate; Hydrogen Ion; Linoleoyl-CoA; LysoPA(18:2(9Z,12Z)/0:0); NAD; NADH; PG(16:0/16:0); Phosphate; Pyrophosphate; Water